D-xylose degradation IV in an organism or community that the file does not name
Subsystem of Andres (Talon-Jost/SynCom), a genome-scale metabolic model of an organism or community that the file does not name. It holds 5 reactions and 6 genes.

- NADP + Glycolate ⇌ H+ + Glyoxalate + NADPH in the cytosol. Glycolate:NADP+ oxidoreductase (EC 1.1.1.26), encoded by gnl_DSMZ_unitig_0_quiver_consensus_2787574_2786663.
- H2O + Glyoxalate + Acetyl-CoA → H+ + CoA + L-Malate in the cytosol. acetyl-CoA:glyoxylate C-acetyltransferase (thioester-hydrolysing, carboxymethyl-forming) (EC 2.3.3.9, 4.1.3.2), encoded by gnl_DSMZ_unitig_0_quiver_consensus_6444501_6446663.
- NAD + Glycolate → H+ + Glyoxalate + NADH in the cytosol. Glycolate:NAD+ oxidoreductase (EC 1.1.1.26), encoded by gnl_DSMZ_unitig_0_quiver_consensus_2787574_2786663 or gnl_DSMZ_unitig_0_quiver_consensus_5876815_5877762.
- NAD + Glycerate ⇌ H+ + NADH + Hydroxypyruvate in the cytosol. D-Glycerate:NAD+ 2-oxidoreductase (EC 1.1.1.26), encoded by gnl_DSMZ_unitig_0_quiver_consensus_1137549_1136587 or gnl_DSMZ_unitig_0_quiver_consensus_2787574_2786663 or gnl_DSMZ_unitig_0_quiver_consensus_3906956_3907873 or gnl_DSMZ_unitig_0_quiver_consensus_5876815_5877762.
- D-Xylonate → H2O + 2-Dehydro-3-deoxy-D-xylonate in the cytosol. D-Xylonate hydro-lyase (EC 4.2.1.82), encoded by gnl_DSMZ_unitig_0_quiver_consensus_6640041_6641873.